One subsystem of AGORA2 Streptococcus pneumoniae BS458, a genome-scale metabolic model of Streptococcus pneumoniae BS458, version 2.01: 123 reactions and 15 genes.

1. 14-methyl-hexa-decanoyl-ACP[acyl-carrier-protein] transferase, EC 2.3.1.180
   14-methyl-hexa-decanoyl-ACP + CoA <-> acyl carrier protein + fa12coa,Anteiso-C17:0 CoA Anteisoheptadecanoyl-CoA  (cytosol)
   Genes: CGSSPBS458_RS05245

2. 2-methylbutanoyl-CoA[acyl-carrier-protein] transferase, EC 2.3.1.180
   2-methylbutanoyl-CoA(4-) + acyl carrier protein <-> 2-methylbutanoyl-ACP,2-methylbutyryl-ACP + CoA  (cytosol)
   Genes: CGSSPBS458_RS05245

3. 12-methyl-tetra-decanoyl-ACP[acyl-carrier-protein] transferase, EC 2.3.1.180
   12-methyl-tetra-decanoyl-ACP + CoA <-> acyl carrier protein + fa4coa,Anteiso-C15:0 CoA Anteisopentadecanoyl-CoA  (cytosol)
   Genes: CGSSPBS458_RS05245

4. 2-methylpropionyl-CoA[acyl-carrier-protein] transferase, EC 2.3.1.180
   acyl carrier protein + isobutyryl-CoA(4-) <-> 2-methylpropionyl-ACP,isobutyryl-ACP + CoA  (cytosol)
   Genes: CGSSPBS458_RS05245

5. 14-methyl-pentadecanoyl-ACP[acyl-carrier-protein] transferase, EC 2.3.1.180
   14-methyl-pentadecanoyl-ACP + CoA <-> acyl carrier protein + fa6coa,Iso-C16:0 CoA Isohexadecanoyl-CoA  (cytosol)
   Genes: CGSSPBS458_RS05245

6. 15-methyl-hexa-decanoyl-ACP[acyl-carrier-protein] transferase, EC 2.3.1.180
   15-methyl-hexa-decanoyl-ACP + CoA <-> acyl carrier protein + fa11coa, Iso-C17:0 CoA Isoheptadecanoyl-CoA  (cytosol)
   Genes: CGSSPBS458_RS05245

7. 13-methyl-tetra-decanoyl-ACP[acyl-carrier-protein] transferase, EC 2.3.1.180
   13-methyl-tetra-decanoyl-ACP + CoA <-> acyl carrier protein + fa3coa,Iso-C15:0 CoA Isopentadecanoyl-CoA  (cytosol)
   Genes: CGSSPBS458_RS05245

8. 12-methyl-tridecanoyl-ACP[acyl-carrier-protein] transferase, EC 2.3.1.180
   12-methyl-tridecanoyl-ACP + CoA <-> acyl carrier protein + fa1coa,Iso-C14:0 CoA Isotetradecanoyl-CoA  (cytosol)
   Genes: CGSSPBS458_RS05245

9. 3-methylbutanoyl-CoA[acyl-carrier-protein] transferase, EC 2.3.1.180
   acyl carrier protein + Isovaleryl-CoA <-> 3-methylbutanoyl-ACP,isovaleryl-ACP + CoA  (cytosol)
   Genes: CGSSPBS458_RS05245

10. hexadecanoyl-ACP[acyl-carrier-protein] transferase, EC 2.3.1.180
   CoA + Palmitoyl-ACP (n-C16:0ACP) <-> acyl carrier protein + Palmitoyl-CoA (n-C16:0CoA)  (cytosol)
   Genes: CGSSPBS458_RS05245

11. stearyl-ACP[acyl-carrier-protein] transferase, EC 2.3.1.180
   CoA + Octadecanoyl-ACP (n-C18:0ACP) <-> acyl carrier protein + Stearoyl-CoA (n-C18:0CoA)  (cytosol)
   Genes: CGSSPBS458_RS05245

12. tetradecanoyl-ACP[acyl-carrier-protein] transferase, EC 2.3.1.180
   CoA + Myristoyl-ACP (n-C14:0ACP) <-> acyl carrier protein + Tetradecanoyl-CoA (n-C14:0CoA)  (cytosol)
   Genes: CGSSPBS458_RS05245

13. myristoyl-1-acylglycerol-3-phosphate O-acyltransferase, EC 2.3.1.51
   1-tetradecanoyl-sn-glycerol 3-phosphate + Tetradecanoyl-CoA (n-C14:0CoA) -> CoA + 1,2-ditetradecanoyl-sn-glycerol 3-phosphate  (cytosol)
   Genes: CGSSPBS458_RS09365

14. CDP-diacylglycerol synthetase (n-C14:0), EC 2.7.7.41
   CTP + H+ + 1,2-ditetradecanoyl-sn-glycerol 3-phosphate -> CDP-1,2-ditetradecanoylglycerol + Diphosphate  (cytosol)
   Genes: CGSSPBS458_RS00335

15. Phosphatidylglycerol synthase (n-C14:0), EC 2.7.8.5
   CDP-1,2-ditetradecanoylglycerol + Glycerol 3-phosphate -> CMP + H+ + Phosphatidylglycerophosphate (ditetradecanoyl, n-C14:0)  (cytosol)
   Genes: CGSSPBS458_RS03490

16. phosphatidylglycerol phosphate phosphatase (n-C14:0), EC 3.1.3.27
   H2O + Phosphatidylglycerophosphate (ditetradecanoyl, n-C14:0) -> Phosphatidylglycerol (ditetradecanoyl, n-C14:0) + phosphate  (cytosol)
   Genes: CGSSPBS458_RS09005

17. myristoyl-cardiolipin synthase, EC 2.7.8.-
   2 Phosphatidylglycerol (ditetradecanoyl, n-C14:0) <-> cardiolipin (tetratetradecanoyl, n-C14:0) + Glycerol  (cytosol)
   Genes: CGSSPBS458_RS00880

18. palmitoyl-cardiolipin synthase, EC 2.7.8.-
   2 Phosphatidylglycerol (dihexadecanoyl, n-C16:0) <-> cardiolipin (tetrahexadecanoyl, n-C16:0) + Glycerol  (cytosol)
   Genes: CGSSPBS458_RS00880

19. stearoyl-cardiolipin synthase, EC 2.7.8.-
   2 Phosphatidylglycerol (dioctadecanoyl, n-C18:0) <-> cardiolipin (tetraoctadecanoyl, n-C18:0) + Glycerol  (cytosol)
   Genes: CGSSPBS458_RS00880

20. anteisopentadecanoyl-cardiolipin synthase, EC 2.7.8.-
   2 Phosphatidylglycerol (12-methyl-tetradecanoyl, anteiso-C15) <-> cardiolipin (12-methyl-tetradecanoyl, anteiso-C15) + Glycerol  (cytosol)
   Genes: CGSSPBS458_RS00880

21. anteisoheptadecanoyl-cardiolipin synthase, EC 2.7.8.-
   2 Phosphatidylglycerol (14-methyl-hexadecanoyl, anteiso-C17) <-> cardiolipin (14-methyl-hexadecanoyl, anteiso-C17) + Glycerol  (cytosol)
   Genes: CGSSPBS458_RS00880

22. isotetradecanoyl-cardiolipin synthase, EC 2.7.8.-
   2 Phosphatidylglycerol (12-methyltridecanoyl, iso-C14) <-> cardiolipin (12-methyl-tridecanoyl, iso-C14) + Glycerol  (cytosol)
   Genes: CGSSPBS458_RS00880

23. isopentadecanoyl-cardiolipin synthase, EC 2.7.8.-
   2 Phosphatidylglycerol (13-methyltetradecanoyl, iso-C15) <-> cardiolipin (13-methyl-tetradecanoyl, iso-C15) + Glycerol  (cytosol)
   Genes: CGSSPBS458_RS00880

24. isohexadecanoyl-cardiolipin synthase, EC 2.7.8.-
   2 Phosphatidylglycerol (14-methylpentadecanoyl, iso-C16) <-> cardiolipin (14-methyl-pentadecanoyl, iso-C16) + Glycerol  (cytosol)
   Genes: CGSSPBS458_RS00880

25. isoheptadecanoyl-cardiolipin synthase, EC 2.7.8.-
   2 Phosphatidylglycerol (15-methyl-hexadecanoyl, iso-C17) <-> cardiolipin (15-methyl-hexadecanoyl, iso-C17) + Glycerol  (cytosol)
   Genes: CGSSPBS458_RS00880

26. Glycerol dehydrogenase, EC 1.1.1.6
   Glycerol + NAD+ -> glycerone + H+ + NADH  (cytosol)
   Genes: CGSSPBS458_RS00610

27. Glycerol Kinase, EC 2.7.1.30
   ATP + Glycerol -> ADP + Glycerol 3-phosphate + H+  (cytosol)
   Genes: CGSSPBS458_RS05360

28. glycerol-3-phosphate acyltransferase (C12:0), EC 2.3.1.15
   Dodecanoyl-ACP (n-C12:0ACP) + Glycerol 3-phosphate -> 1-acyl-sn-glycerol 3-phosphate(2-) + acyl carrier protein  (cytosol)
   Genes: CGSSPBS458_RS09725 and CGSSPBS458_RS08185

29. 1-tetradecanoyl-sn-glycerol 3-phosphate O-acyltransferase (n-C12:0), EC 2.3.1.51
   1-acyl-sn-glycerol 3-phosphate(2-) + Dodecanoyl-ACP (n-C12:0ACP) -> acyl carrier protein + 1,2-didodecanoyl-sn-glycerol 3-phosphate  (cytosol)
   Genes: CGSSPBS458_RS09365

30. CDP-diacylglycerol synthetase (n-C12:0), EC 2.7.7.41
   CTP + H+ + 1,2-didodecanoyl-sn-glycerol 3-phosphate -> CDP-1,2-didodecanoylglycerol + Diphosphate  (cytosol)
   Genes: CGSSPBS458_RS00335

31. Phosphatidylglycerol synthase (n-C12:0), EC 2.7.8.5
   CDP-1,2-didodecanoylglycerol + Glycerol 3-phosphate -> CMP + H+ + Phosphatidylglycerophosphate (didodecanoyl, n-C12:0)  (cytosol)
   Genes: CGSSPBS458_RS03490

32. phosphatidylglycerol phosphate phosphatase (n-C14:0), EC 3.1.3.27
   H2O + Phosphatidylglycerophosphate (didodecanoyl, n-C12:0) -> Phosphatidylglycerol (didodecanoyl, n-C12:0) + phosphate  (cytosol)
   Genes: CGSSPBS458_RS09005

33. glycerol-3-phosphate acyltransferase (C14:0), EC 2.3.1.15
   Glycerol 3-phosphate + Myristoyl-ACP (n-C14:0ACP) -> 1-tetradecanoyl-sn-glycerol 3-phosphate + acyl carrier protein  (cytosol)
   Genes: CGSSPBS458_RS09725 and CGSSPBS458_RS08185

34. 1-tetradecanoyl-sn-glycerol 3-phosphate O-acyltransferase (n-C14:0), EC 2.3.1.51
   1-tetradecanoyl-sn-glycerol 3-phosphate + Myristoyl-ACP (n-C14:0ACP) -> acyl carrier protein + 1,2-ditetradecanoyl-sn-glycerol 3-phosphate  (cytosol)
   Genes: CGSSPBS458_RS09365

35. glycerol-3-phosphate acyltransferase (C14:1), EC 2.3.1.15
   Glycerol 3-phosphate + cis-tetradec-7-enoyl-[acyl-carrier protein] (n-C14:1) -> 1-tetradec-7-enoyl-sn-glycerol 3-phosphate + acyl carrier protein  (cytosol)
   Genes: CGSSPBS458_RS08185 and CGSSPBS458_RS09725

36. 1-tetradec-7-enoyl-sn-glycerol 3-phosphate O-acyltransferase (n-C14:1), EC 2.3.1.51
   1-tetradec-7-enoyl-sn-glycerol 3-phosphate + cis-tetradec-7-enoyl-[acyl-carrier protein] (n-C14:1) -> acyl carrier protein + 1,2-ditetradec-7-enoyl-sn-glycerol 3-phosphate  (cytosol)
   Genes: CGSSPBS458_RS09365

37. CDP-diacylglycerol synthetase (n-C14:1), EC 2.7.7.41
   CTP + H+ + 1,2-ditetradec-7-enoyl-sn-glycerol 3-phosphate -> CDP-1,2-ditetradec-7-enoylglycerol + Diphosphate  (cytosol)
   Genes: CGSSPBS458_RS00335

38. Phosphatidylglycerol synthase (n-C14:1), EC 2.7.8.5
   CDP-1,2-ditetradec-7-enoylglycerol + Glycerol 3-phosphate -> CMP + H+ + Phosphatidylglycerophosphate (ditetradec-7-enoyl, n-C14:1)  (cytosol)
   Genes: CGSSPBS458_RS03490

39. phosphatidylglycerol phosphate phosphatase (n-C14:1), EC 3.1.3.27
   H2O + Phosphatidylglycerophosphate (ditetradec-7-enoyl, n-C14:1) -> Phosphatidylglycerol (ditetradec-7-enoyl, n-C14:1) + phosphate  (cytosol)
   Genes: CGSSPBS458_RS09005

40. glycerol-3-phosphate acyltransferase (C16:0), EC 2.3.1.15
   Glycerol 3-phosphate + Palmitoyl-ACP (n-C16:0ACP) -> 1-hexadecanoyl-sn-glycerol 3-phosphate + acyl carrier protein  (cytosol)
   Genes: CGSSPBS458_RS08185 and CGSSPBS458_RS09725

41. palmitoyl-1-acylglycerol-3-phosphate O-acyltransferase, EC 2.3.1.51
   1-hexadecanoyl-sn-glycerol 3-phosphate + Palmitoyl-CoA (n-C16:0CoA) -> CoA + 1,2-dihexadecanoyl-sn-glycerol 3-phosphate  (cytosol)
   Genes: CGSSPBS458_RS09365

42. CDP-diacylglycerol synthetase (n-C16:0), EC 2.7.7.41
   CTP + H+ + 1,2-dihexadecanoyl-sn-glycerol 3-phosphate -> CDP-1,2-dihexadecanoylglycerol + Diphosphate  (cytosol)
   Genes: CGSSPBS458_RS00335

43. Phosphatidylglycerol synthase (n-C16:0), EC 2.7.8.5
   CDP-1,2-dihexadecanoylglycerol + Glycerol 3-phosphate -> CMP + H+ + Phosphatidylglycerophosphate (dihexadecanoyl, n-C16:0)  (cytosol)
   Genes: CGSSPBS458_RS03490

44. phosphatidylglycerol phosphate phosphatase (n-C16:0), EC 3.1.3.27
   H2O + Phosphatidylglycerophosphate (dihexadecanoyl, n-C16:0) -> Phosphatidylglycerol (dihexadecanoyl, n-C16:0) + phosphate  (cytosol)
   Genes: CGSSPBS458_RS09005

45. 1-hexadecanoyl-sn-glycerol 3-phosphate O-acyltransferase (n-C16:0), EC 2.3.1.51
   1-hexadecanoyl-sn-glycerol 3-phosphate + Palmitoyl-ACP (n-C16:0ACP) -> acyl carrier protein + 1,2-dihexadecanoyl-sn-glycerol 3-phosphate  (cytosol)
   Genes: CGSSPBS458_RS09365

46. glycerol-3-phosphate acyltransferase (C16:1), EC 2.3.1.15
   Glycerol 3-phosphate + cis-hexadec-9-enoyl-[acyl-carrier protein] (n-C16:1) -> 1-hexadec-9-enoyl-sn-glycerol 3-phosphate + acyl carrier protein  (cytosol)
   Genes: CGSSPBS458_RS09725 and CGSSPBS458_RS08185

47. 1-hexadec-7-enoyl-sn-glycerol 3-phosphate O-acyltransferase (n-C16:1), EC 2.3.1.51
   1-hexadec-9-enoyl-sn-glycerol 3-phosphate + cis-hexadec-9-enoyl-[acyl-carrier protein] (n-C16:1) -> acyl carrier protein + 1,2-dihexadec-9-enoyl-sn-glycerol 3-phosphate  (cytosol)
   Genes: CGSSPBS458_RS09365

48. CDP-diacylglycerol synthetase (n-C16:1), EC 2.7.7.41
   CTP + H+ + 1,2-dihexadec-9-enoyl-sn-glycerol 3-phosphate -> CDP-1,2-dihexadec-9-enoylglycerol + Diphosphate  (cytosol)
   Genes: CGSSPBS458_RS00335

49. Phosphatidylglycerol synthase (n-C16:1), EC 2.7.8.5
   CDP-1,2-dihexadec-9-enoylglycerol + Glycerol 3-phosphate -> CMP + H+ + Phosphatidylglycerophosphate (dihexadec-9-enoyl, n-C16:1)  (cytosol)
   Genes: CGSSPBS458_RS03490

50. phosphatidylglycerol phosphate phosphatase (n-C16:1), EC 3.1.3.27
   H2O + Phosphatidylglycerophosphate (dihexadec-9-enoyl, n-C16:1) -> Phosphatidylglycerol (dihexadec-9-enoyl, n-C16:1) + phosphate  (cytosol)
   Genes: CGSSPBS458_RS09005

51. glycerol-3-phosphate acyltransferase (C18:0), EC 2.3.1.15
   Glycerol 3-phosphate + Octadecanoyl-ACP (n-C18:0ACP) -> 1-octadecanoyl-sn-glycerol 3-phosphate + acyl carrier protein  (cytosol)
   Genes: CGSSPBS458_RS09725 and CGSSPBS458_RS08185

52. stearoyl-1-acylglycerol-3-phosphate O-acyltransferase, EC 2.3.1.51
   1-octadecanoyl-sn-glycerol 3-phosphate + Stearoyl-CoA (n-C18:0CoA) -> CoA + 1,2-dioctadecanoyl-sn-glycerol 3-phosphate  (cytosol)
   Genes: CGSSPBS458_RS09365

53. CDP-diacylglycerol synthetase (n-C18:0), EC 2.7.7.41
   CTP + H+ + 1,2-dioctadecanoyl-sn-glycerol 3-phosphate -> CDP-1,2-dioctadecanoylglycerol + Diphosphate  (cytosol)
   Genes: CGSSPBS458_RS00335

54. Phosphatidylglycerol synthase (n-C18:0), EC 2.7.8.5
   CDP-1,2-dioctadecanoylglycerol + Glycerol 3-phosphate -> CMP + H+ + Phosphatidylglycerophosphate (dioctadecanoyl, n-C18:0)  (cytosol)
   Genes: CGSSPBS458_RS03490

55. phosphatidylglycerol phosphate phosphatase (n-C18:0), EC 3.1.3.27
   H2O + Phosphatidylglycerophosphate (dioctadecanoyl, n-C18:0) -> Phosphatidylglycerol (dioctadecanoyl, n-C18:0) + phosphate  (cytosol)
   Genes: CGSSPBS458_RS09005

56. Phosphatidylserine syntase (n-C18:0), EC 2.7.8.8
   CDP-1,2-dioctadecanoylglycerol + L-serine -> CMP + H+ + phosphatidylserine (dioctadecanoyl, n-C18:0)  (cytosol)

57. Phosphatidylserine decarboxylase (n-C18:0), EC 4.1.1.65
   H+ + phosphatidylserine (dioctadecanoyl, n-C18:0) -> CO2 + phosphatidylethanolamine (dioctadecanoyl, n-C18:0)  (cytosol)

58. Phosphatidate phosphatase (n-C18:0), EC 3.1.3.4
   H2O + 1,2-dioctadecanoyl-sn-glycerol 3-phosphate -> 1,2-Diacyl-sn-glycerol (dioctadecanoyl, n-C18:0) + phosphate  (cytosol)

59. diacylglycerol kinase (n-C18:0), EC 2.7.1.107
   1,2-Diacyl-sn-glycerol (dioctadecanoyl, n-C18:0) + ATP -> ADP + H+ + 1,2-dioctadecanoyl-sn-glycerol 3-phosphate  (cytosol)
   Genes: CGSSPBS458_RS06530

60. 1-octadecanoyl-sn-glycerol 3-phosphate O-acyltransferase (n-C18:0), EC 2.3.1.51
   1-octadecanoyl-sn-glycerol 3-phosphate + Octadecanoyl-ACP (n-C18:0ACP) -> acyl carrier protein + 1,2-dioctadecanoyl-sn-glycerol 3-phosphate  (cytosol)
   Genes: CGSSPBS458_RS09365

61. glycerol-3-phosphate acyltransferase (C18:1), EC 2.3.1.15
   Glycerol 3-phosphate + cis-octadec-11-enoyl-[acyl-carrier protein] (n-C18:1) -> 1-octadec-11-enoyl-sn-glycerol 3-phosphate + acyl carrier protein  (cytosol)
   Genes: CGSSPBS458_RS09725 and CGSSPBS458_RS08185

62. 1-octadec-7-enoyl-sn-glycerol 3-phosphate O-acyltransferase (n-C18:1), EC 2.3.1.51
   1-octadec-11-enoyl-sn-glycerol 3-phosphate + cis-octadec-11-enoyl-[acyl-carrier protein] (n-C18:1) -> acyl carrier protein + 1,2-dioctadec-11-enoyl-sn-glycerol 3-phosphate  (cytosol)
   Genes: CGSSPBS458_RS09365

63. CDP-diacylglycerol synthetase (n-C18:1), EC 2.7.7.41
   CTP + H+ + 1,2-dioctadec-11-enoyl-sn-glycerol 3-phosphate -> CDP-1,2-dioctadec-11-enoylglycerol + Diphosphate  (cytosol)
   Genes: CGSSPBS458_RS00335

64. Phosphatidylglycerol synthase (n-C18:1), EC 2.7.8.5
   CDP-1,2-dioctadec-11-enoylglycerol + Glycerol 3-phosphate -> CMP + H+ + Phosphatidylglycerophosphate (dioctadec-11-enoyl, n-C18:1)  (cytosol)
   Genes: CGSSPBS458_RS03490

65. phosphatidylglycerol phosphate phosphatase (n-C18:1), EC 3.1.3.27
   H2O + Phosphatidylglycerophosphate (dioctadec-11-enoyl, n-C18:1) -> Phosphatidylglycerol (dioctadec-11-enoyl, n-C18:1) + phosphate  (cytosol)
   Genes: CGSSPBS458_RS09005

66. anteisopentadecanoyl-glycerol-3-phosphate O-acyltransferase, EC 2.3.1.15
   fa4coa,Anteiso-C15:0 CoA Anteisopentadecanoyl-CoA + Glycerol 3-phosphate + H+ -> 1-anteisopentadecanoyl-sn-glycerol 3-phosphate (12-methyl-tetradecanoyl, anteiso-C15) + CoA  (cytosol)
   Genes: CGSSPBS458_RS08185 and CGSSPBS458_RS09725

67. anteisopentadecanoyl-1-acylglycerol-3-phosphate O-acyltransferase, EC 2.3.1.51
   1-anteisopentadecanoyl-sn-glycerol 3-phosphate (12-methyl-tetradecanoyl, anteiso-C15) + fa4coa,Anteiso-C15:0 CoA Anteisopentadecanoyl-CoA -> CoA + H+ + 1,2-dianteisopentadecanoyl-sn-glycerol 3-phosphate (12-methyl-tetradecanoyl, anteiso-C15)  (cytosol)
   Genes: CGSSPBS458_RS09365

68. anteisopentadecanoyl-phosphatidate cytidylyltransferase, EC 2.7.7.41
   CTP + H+ + 1,2-dianteisopentadecanoyl-sn-glycerol 3-phosphate (12-methyl-tetradecanoyl, anteiso-C15) -> CDP-1,2-dianteisopentadecanoylglycerol (12-methyl-tetradecanoyl, anteiso-C15) + Diphosphate  (cytosol)
   Genes: CGSSPBS458_RS00335

69. anteisopentadecanoyl-CDPdiacylglycerolsn-glycerol-3-phosphate 3-phosphatidyltransferase, EC 2.7.8.5
   CDP-1,2-dianteisopentadecanoylglycerol (12-methyl-tetradecanoyl, anteiso-C15) + Glycerol 3-phosphate -> CMP + H+ + Phosphatidylglycerophosphate (12-methyl-tetradecanoyl, anteiso-C15)  (cytosol)
   Genes: CGSSPBS458_RS03490

70. anteisopentadecanoyl-Phosphatidylglycerophosphate phosphohydrolase, EC 3.1.3.27
   H2O + Phosphatidylglycerophosphate (12-methyl-tetradecanoyl, anteiso-C15) -> Phosphatidylglycerol (12-methyl-tetradecanoyl, anteiso-C15) + phosphate  (cytosol)
   Genes: CGSSPBS458_RS09005

71. anteisoheptadecanoyl-glycerol-3-phosphate O-acyltransferase, EC 2.3.1.15
   fa12coa,Anteiso-C17:0 CoA Anteisoheptadecanoyl-CoA + Glycerol 3-phosphate -> 1-anteisoheptadecanoyl-sn-glycerol 3-phosphate (14-methyl-hexadecanoyl, anteiso-C17) + CoA  (cytosol)
   Genes: CGSSPBS458_RS09725 and CGSSPBS458_RS08185

72. anteisoheptadecanoyl-1-acylglycerol-3-phosphate O-acyltransferase, EC 2.3.1.51
   1-anteisoheptadecanoyl-sn-glycerol 3-phosphate (14-methyl-hexadecanoyl, anteiso-C17) + fa12coa,Anteiso-C17:0 CoA Anteisoheptadecanoyl-CoA -> CoA + 1,2-dianteisoheptadecanoyl-sn-glycerol 3-phosphate (14-methyl-hexadecanoyl, anteiso-C17)  (cytosol)
   Genes: CGSSPBS458_RS09365

73. anteisoheptadecanoyl-phosphatidate cytidylyltransferase, EC 2.7.7.41
   CTP + H+ + 1,2-dianteisoheptadecanoyl-sn-glycerol 3-phosphate (14-methyl-hexadecanoyl, anteiso-C17) -> CDP-1,2-dianteisoheptadecanoylglycerol (14-methyl-hexadecanoyl, anteiso-C17) + Diphosphate  (cytosol)
   Genes: CGSSPBS458_RS00335

74. anteisoheptadecanoyl-CDPdiacylglycerolsn-glycerol-3-phosphate 3-phosphatidyltransferase, EC 2.7.8.5
   CDP-1,2-dianteisoheptadecanoylglycerol (14-methyl-hexadecanoyl, anteiso-C17) + Glycerol 3-phosphate -> CMP + H+ + Phosphatidylglycerophosphate (14-methyl-hexadecanoyl, anteiso-C17)  (cytosol)
   Genes: CGSSPBS458_RS03490

75. anteisoheptadecanoyl-Phosphatidylglycerophosphate phosphohydrolase, EC 3.1.3.27
   H2O + Phosphatidylglycerophosphate (14-methyl-hexadecanoyl, anteiso-C17) -> Phosphatidylglycerol (14-methyl-hexadecanoyl, anteiso-C17) + phosphate  (cytosol)
   Genes: CGSSPBS458_RS09005

76. anteisoheptadecanoyl-CDPdiacylglycerol-serine O-phosphatidyltransferase, EC 2.7.8.8
   CDP-1,2-dianteisoheptadecanoylglycerol (14-methyl-hexadecanoyl, anteiso-C17) + L-serine -> CMP + H+ + Phosphatidylserine (14-methyl-hexadecanoyl, anteiso-C17)  (cytosol)

77. anteisoheptadecanoyl-phosphatidylserine decarboxylase, EC 4.1.1.65
   H+ + Phosphatidylserine (14-methyl-hexadecanoyl, anteiso-C17) -> CO2 + Phosphatidylethanolamine (14-methyl-hexadecanoyl, anteiso-C17)  (cytosol)

78. anteisoheptadecanoyl-phosphatidic acid phosphatase, EC 3.1.3.4
   H2O + 1,2-dianteisoheptadecanoyl-sn-glycerol 3-phosphate (14-methyl-hexadecanoyl, anteiso-C17) -> 1,2-Dianteisoheptadecanoyl-sn-glycerol + phosphate  (cytosol)

79. anteisoheptadecanoyl-UDP-glucosyltransferase (monoglucosyl)
   1,2-Dianteisoheptadecanoyl-sn-glycerol + UDPglucose <-> H+ + Monoglucosyl-1,2 dianteisoheptadecanoylglycerol + UDP  (cytosol)

80. anteisoheptadecanoyl-UDP-glucosyltransferase (diglucosyl)
   Monoglucosyl-1,2 dianteisoheptadecanoylglycerol + UDPglucose <-> Diglucosyl-1,2 dianteisoheptadecanoylglycerol + H+ + UDP  (cytosol)

81. anteisoheptadecanoyl-Diacylglycerol kinase, EC 2.7.1.107
   1,2-Dianteisoheptadecanoyl-sn-glycerol + ATP -> ADP + H+ + 1,2-dianteisoheptadecanoyl-sn-glycerol 3-phosphate (14-methyl-hexadecanoyl, anteiso-C17)  (cytosol)
   Genes: CGSSPBS458_RS06530

82. isotetradecanoyl-glycerol-3-phosphate O-acyltransferase, EC 2.3.1.15
   Glycerol 3-phosphate + H+ + fa1coa,Iso-C14:0 CoA Isotetradecanoyl-CoA -> 1-isotetradecanoyl-sn-glycerol 3-phosphate (12-methyl-tridecanoyl, iso-C14) + CoA  (cytosol)
   Genes: CGSSPBS458_RS08185 and CGSSPBS458_RS09725

83. isotetradecanoyl-1-acylglycerol-3-phosphate O-acyltransferase, EC 2.3.1.51
   1-isotetradecanoyl-sn-glycerol 3-phosphate (12-methyl-tridecanoyl, iso-C14) + fa1coa,Iso-C14:0 CoA Isotetradecanoyl-CoA -> CoA + H+ + 1,2-diisotetradecanoyl-sn-glycerol 3-phosphate (12-methyl-tridecanoyl, iso-C14)  (cytosol)
   Genes: CGSSPBS458_RS09365

84. isotetradecanoyl-phosphatidate cytidylyltransferase, EC 2.7.7.41
   CTP + H+ + 1,2-diisotetradecanoyl-sn-glycerol 3-phosphate (12-methyl-tridecanoyl, iso-C14) -> CDP-1,2-diisotetradecanoylglycerol (12-methyl-tridecanoyl, iso-C14) + Diphosphate  (cytosol)
   Genes: CGSSPBS458_RS00335

85. isotetradecanoyl-CDPdiacylglycerolsn-glycerol-3-phosphate 3-phosphatidyltransferase, EC 2.7.8.5
   CDP-1,2-diisotetradecanoylglycerol (12-methyl-tridecanoyl, iso-C14) + Glycerol 3-phosphate -> CMP + H+ + Phosphatidylglycerophosphate (12-methyltridecanoyl, iso-C14)  (cytosol)
   Genes: CGSSPBS458_RS03490

86. isotetradecanoyl-Phosphatidylglycerophosphate phosphohydrolase, EC 3.1.3.27
   H2O + Phosphatidylglycerophosphate (12-methyltridecanoyl, iso-C14) -> Phosphatidylglycerol (12-methyltridecanoyl, iso-C14) + phosphate  (cytosol)
   Genes: CGSSPBS458_RS09005

87. isopentadecanoyl-glycerol-3-phosphate O-acyltransferase, EC 2.3.1.15
   Glycerol 3-phosphate + H+ + fa3coa,Iso-C15:0 CoA Isopentadecanoyl-CoA -> 1-isopentadecanoyl-sn-glycerol 3-phosphate (13-methyl-tetradecanoyl, iso-C15) + CoA  (cytosol)
   Genes: CGSSPBS458_RS08185 and CGSSPBS458_RS09725

88. isopentadecanoyl-1-acylglycerol-3-phosphate O-acyltransferase, EC 2.3.1.51
   1-isopentadecanoyl-sn-glycerol 3-phosphate (13-methyl-tetradecanoyl, iso-C15) + fa3coa,Iso-C15:0 CoA Isopentadecanoyl-CoA -> CoA + H+ + 1,2-diisopentadecanoyl-sn-glycerol 3-phosphate (13-methyl-tetradecanoyl, iso-C15)  (cytosol)
   Genes: CGSSPBS458_RS09365

89. isopentadecanoyl-phosphatidate cytidylyltransferase, EC 2.7.7.41
   CTP + H+ + 1,2-diisopentadecanoyl-sn-glycerol 3-phosphate (13-methyl-tetradecanoyl, iso-C15) -> CDP-1,2-diisopentadecanoylglycerol (13-methyl-tetradecanoyl, iso-C15) + Diphosphate  (cytosol)
   Genes: CGSSPBS458_RS00335

90. isopentadecanoyl-CDPdiacylglycerolsn-glycerol-3-phosphate 3-phosphatidyltransferase, EC 2.7.8.5
   CDP-1,2-diisopentadecanoylglycerol (13-methyl-tetradecanoyl, iso-C15) + Glycerol 3-phosphate -> CMP + H+ + Phosphatidylglycerophosphate (13-methyltetradecanoyl, iso-C15)  (cytosol)
   Genes: CGSSPBS458_RS03490

91. isopentadecanoyl-Phosphatidylglycerophosphate phosphohydrolase, EC 3.1.3.27
   H2O + Phosphatidylglycerophosphate (13-methyltetradecanoyl, iso-C15) -> Phosphatidylglycerol (13-methyltetradecanoyl, iso-C15) + phosphate  (cytosol)
   Genes: CGSSPBS458_RS09005

92. isohexadecanoyl-glycerol-3-phosphate O-acyltransferase, EC 2.3.1.15
   Glycerol 3-phosphate + H+ + fa6coa,Iso-C16:0 CoA Isohexadecanoyl-CoA -> 1-isohexadecanoyl-sn-glycerol 3-phosphate (14-methyl-pentadecanoyl, iso-C16) + CoA  (cytosol)
   Genes: CGSSPBS458_RS08185 and CGSSPBS458_RS09725

93. isohexadecanoyl-1-acylglycerol-3-phosphate O-acyltransferase, EC 2.3.1.51
   1-isohexadecanoyl-sn-glycerol 3-phosphate (14-methyl-pentadecanoyl, iso-C16) + fa6coa,Iso-C16:0 CoA Isohexadecanoyl-CoA -> CoA + H+ + 1,2-diisohexadecanoyl-sn-glycerol 3-phosphate (14-methyl-pentadecanoyl, iso-C16)  (cytosol)
   Genes: CGSSPBS458_RS09365

94. isohexadecanoyl-phosphatidate cytidylyltransferase, EC 2.7.7.41
   CTP + H+ + 1,2-diisohexadecanoyl-sn-glycerol 3-phosphate (14-methyl-pentadecanoyl, iso-C16) -> CDP-1,2-diisohexadecanoylglycerol (14-methyl-pentadecanoyl, iso-C16) + Diphosphate  (cytosol)
   Genes: CGSSPBS458_RS00335

95. isohexadecanoyl-CDPdiacylglycerolsn-glycerol-3-phosphate 3-phosphatidyltransferase, EC 2.7.8.5
   CDP-1,2-diisohexadecanoylglycerol (14-methyl-pentadecanoyl, iso-C16) + Glycerol 3-phosphate -> CMP + H+ + Phosphatidylglycerophosphate (14-methylpentadecanoyl, iso-C16)  (cytosol)
   Genes: CGSSPBS458_RS03490

96. isohexadecanoyl-Phosphatidylglycerophosphate phosphohydrolase, EC 3.1.3.27
   H2O + Phosphatidylglycerophosphate (14-methylpentadecanoyl, iso-C16) -> Phosphatidylglycerol (14-methylpentadecanoyl, iso-C16) + phosphate  (cytosol)
   Genes: CGSSPBS458_RS09005

97. isoheptadecanoyl-glycerol-3-phosphate O-acyltransferase, EC 2.3.1.15
   Glycerol 3-phosphate + fa11coa, Iso-C17:0 CoA Isoheptadecanoyl-CoA -> 1-isoheptadecanoyl-sn-glycerol 3-phosphate (15-methyl-hexadecanoyl, iso-C17) + CoA  (cytosol)
   Genes: CGSSPBS458_RS09725 and CGSSPBS458_RS08185

98. isoheptadecanoyl-1-acylglycerol-3-phosphate O-acyltransferase, EC 2.3.1.51
   1-isoheptadecanoyl-sn-glycerol 3-phosphate (15-methyl-hexadecanoyl, iso-C17) + fa11coa, Iso-C17:0 CoA Isoheptadecanoyl-CoA -> CoA + 1,2-diisoheptadecanoyl-sn-glycerol 3-phosphate (15-methyl-hexadecanoyl, iso-C17)  (cytosol)
   Genes: CGSSPBS458_RS09365

99. isoheptadecanoyl-phosphatidate cytidylyltransferase, EC 2.7.7.41
   CTP + H+ + 1,2-diisoheptadecanoyl-sn-glycerol 3-phosphate (15-methyl-hexadecanoyl, iso-C17) -> CDP-1,2-diisoheptadecanoylglycerol (15-methyl-hexadecanoyl, iso-C17) + Diphosphate  (cytosol)
   Genes: CGSSPBS458_RS00335

100. isoheptadecanoyl-CDPdiacylglycerolsn-glycerol-3-phosphate 3-phosphatidyltransferase, EC 2.7.8.5
   CDP-1,2-diisoheptadecanoylglycerol (15-methyl-hexadecanoyl, iso-C17) + Glycerol 3-phosphate -> CMP + H+ + Phosphatidylglycerophosphate (15-methyl-hexadecanoyl, iso-C17)  (cytosol)
   Genes: CGSSPBS458_RS03490

101. isoheptadecanoyl-Phosphatidylglycerophosphate phosphohydrolase, EC 3.1.3.27
   H2O + Phosphatidylglycerophosphate (15-methyl-hexadecanoyl, iso-C17) -> Phosphatidylglycerol (15-methyl-hexadecanoyl, iso-C17) + phosphate  (cytosol)
   Genes: CGSSPBS458_RS09005

102. isoheptadecanoyl-CDPdiacylglycerol-serine O-phosphatidyltransferase, EC 2.7.8.8
   CDP-1,2-diisoheptadecanoylglycerol (15-methyl-hexadecanoyl, iso-C17) + L-serine -> CMP + H+ + Phosphatidylserine (15-methyl-hexadecanoyl, iso-C17)  (cytosol)

103. isoheptadecanoyl-phosphatidylserine decarboxylase, EC 4.1.1.65
   H+ + Phosphatidylserine (15-methyl-hexadecanoyl, iso-C17) -> CO2 + Phosphatidylethanolamine (15-methyl-hexadecanoyl, iso-C17)  (cytosol)

104. isoheptadecanoyl-phosphatidic acid phosphatase, EC 3.1.3.4
   H2O + 1,2-diisoheptadecanoyl-sn-glycerol 3-phosphate (15-methyl-hexadecanoyl, iso-C17) -> 1,2-Diisoheptadecanoyl-sn-glycerol + phosphate  (cytosol)

105. isoheptadecanoyl-Diacylglycerol kinase, EC 2.7.1.107
   1,2-Diisoheptadecanoyl-sn-glycerol + ATP -> ADP + H+ + 1,2-diisoheptadecanoyl-sn-glycerol 3-phosphate (15-methyl-hexadecanoyl, iso-C17)  (cytosol)
   Genes: CGSSPBS458_RS06530

106. glycerol-3-phosphate cytidylyltransferase, EC 2.7.7.39
   CTP + Glycerol 3-phosphate + H+ -> CDPglycerol + Diphosphate  (cytosol)

107. Glycerol-3-Phosphate Dehydrogenase (NAD), EC 1.1.1.94
   Glycerol 3-phosphate + NAD+ <-> Dihydroxyacetone phosphate + H+ + NADH  (cytosol)
   Genes: CGSSPBS458_RS05930

108. glycerol-3-phosphate dehydrogenase (NADP), EC 1.1.1.94
   Glycerol 3-phosphate + NADP+ -> Dihydroxyacetone phosphate + H+ + NADPH  (cytosol)
   Genes: CGSSPBS458_RS05930

109. glycerol 3 phosphate oxidase, EC 1.1.3.21
   Glycerol 3-phosphate + O2 -> Dihydroxyacetone phosphate + Hydrogen peroxide  (cytosol)
   Genes: CGSSPBS458_RS05365

110. apolipoprotein N acyl transferase, EC 2.3.1.-
   Acetyl-CoA + H2O + 2,3,4,5-Tetrahydrodipicolinate <-> N Acetyl L 2 amino 6 oxopimelate + CoA  (cytosol)
   Genes: 512769.4.1722.peg

111. diacylglycerol kinase (n-C12:0), EC 2.7.1.107
   1,2-Diacyl-sn-glycerol (didodecanoyl, n-C12:0) + ATP -> ADP + H+ + 1,2-didodecanoyl-sn-glycerol 3-phosphate  (cytosol)
   Genes: CGSSPBS458_RS06530

112. diacylglycerol kinase (n-C14:0), EC 2.7.1.107
   1,2-Diacyl-sn-glycerol (ditetradecanoyl, n-C14:0) + ATP -> ADP + H+ + 1,2-ditetradecanoyl-sn-glycerol 3-phosphate  (cytosol)
   Genes: CGSSPBS458_RS06530

113. diacylglycerol kinase (n-C14:1), EC 2.7.1.107
   1,2-Diacyl-sn-glycerol (ditetradec-7-enoyl, n-C14:1) + ATP -> ADP + H+ + 1,2-ditetradec-7-enoyl-sn-glycerol 3-phosphate  (cytosol)
   Genes: CGSSPBS458_RS06530

114. diacylglycerol kinase (n-C16:0), EC 2.7.1.107
   1,2-Diacyl-sn-glycerol (dihexadecanoyl, n-C16:0) + ATP -> ADP + H+ + 1,2-dihexadecanoyl-sn-glycerol 3-phosphate  (cytosol)
   Genes: CGSSPBS458_RS06530

115. diacylglycerol kinase (n-C16:1), EC 2.7.1.107
   1,2-Diacyl-sn-glycerol (dihexadec-9-enoyl, n-C16:1) + ATP -> ADP + H+ + 1,2-dihexadec-9-enoyl-sn-glycerol 3-phosphate  (cytosol)
   Genes: CGSSPBS458_RS06530

116. diacylglycerol kinase (n-C18:1), EC 2.7.1.107
   1,2-Diacyl-sn-glycerol (dioctadec-11-enoyl, n-C18:1) + ATP -> ADP + H+ + 1,2-dioctadec-11-enoyl-sn-glycerol 3-phosphate  (cytosol)
   Genes: CGSSPBS458_RS06530

117. Glycerophosphodiester Phosphodiesterase (Glycerophosphocholine), EC 3.1.4.2, 3.1.4.46
   sn-Glycero-3-phosphocholine + H2O -> Choline + Glycerol 3-phosphate + H+  (cytosol)
   Genes: CGSSPBS458_RS06660

118. Glycerophosphodiester phosphodiesterase (Glycerophosphoethanolamine), EC 3.1.4.46
   sn-Glycero-3-phosphoethanolamine + H2O -> Ethanolamine + Glycerol 3-phosphate + H+  (cytosol)
   Genes: CGSSPBS458_RS06660

119. Glycerophosphodiester phosphodiesterase (Glycerophosphoglycerol), EC 3.1.4.46
   Glycerophosphoglycerol + H2O -> Glycerol 3-phosphate + Glycerol + H+  (cytosol)
   Genes: CGSSPBS458_RS06660

120. anteisopentadecanoyl-Diacylglycerol kinase, EC 2.7.1.107
   1,2-Dianteisopentadecanoyl-sn-glycerol + ATP -> ADP + H+ + 1,2-dianteisopentadecanoyl-sn-glycerol 3-phosphate (12-methyl-tetradecanoyl, anteiso-C15)  (cytosol)
   Genes: CGSSPBS458_RS06530

121. isohexadecanoyl-Diacylglycerol kinase, EC 2.7.1.107
   1,2-Diisohexadecanoyl-sn-glycerol + ATP -> ADP + H+ + 1,2-diisohexadecanoyl-sn-glycerol 3-phosphate (14-methyl-pentadecanoyl, iso-C16)  (cytosol)
   Genes: CGSSPBS458_RS06530

122. isopentadecanoyl-Diacylglycerol kinase, EC 2.7.1.107
   1,2-Diisopentadecanoyl-sn-glycerol + ATP -> ADP + H+ + 1,2-diisopentadecanoyl-sn-glycerol 3-phosphate (13-methyl-tetradecanoyl, iso-C15)  (cytosol)
   Genes: CGSSPBS458_RS06530

123. isotetradecanoyl-Diacylglycerol kinase, EC 2.7.1.107
   1,2-Diisotetradecanoyl-sn-glycerol + ATP -> ADP + H+ + 1,2-diisotetradecanoyl-sn-glycerol 3-phosphate (12-methyl-tridecanoyl, iso-C14)  (cytosol)
   Genes: CGSSPBS458_RS06530

Subsystem: Glycerophospholipid metabolism